Organism: Homo sapiens
Category: Metabolic

Summary
A triglyceride (TG, triacylglycerol, TAG, or triacylglyceride) is an ester derived from glycerol and three fatty acids. Triglycerides are the main constituents of body fat in humans and other animals, as well as vegetable fat. They are also present in the blood to enable the bidirectional transference of adipose fat and blood glucose from the liver, and are a major component of human skin oils. (Wikipedia) De novo biosynthesis of triglycerides is also known as the phosphatidic acid pathway, and it is mainly associated with the liver and adipose tissue. All membrane-localized enzymes are coloured dark green in the image. First, dihydroxyacetone phosphate (or glycerone phosphate) from glycolysis is used by the cytosolic enzyme glycerol-3-phosphate dehydrogenase [NAD(+)] to synthesize sn-glycerol 3-phosphate. Second, the mitochondrial outer membrane enzyme glycerol-3-phosphate acyltransferase esterifies an acyl-group to the sn-1 position of sn-glycerol 3-phosphate to form 1-acyl-sn-glycerol 3-phosphate (lysophosphatidic acid or LPA). The next three steps are localized to the endoplasmic reticulum membrane. The enzyme 1-acyl-sn-glycerol-3-phosphate acyltransferase converts LPA into phosphatidic acid (1,2-diacyl-sn-glycerol 3-phosphate) by esterifying an acyl-group to the sn-2 position of the glycerol backbone. Next, magnesium-dependent phosphatidate phosphatase catalyzes the conversion of phosphatidic acid into diacylglycerol. Last, the enzyme diacylglycerol O-acyltransferase synthesizes triacylglycerol from diacylglycerol and a fatty acyl-CoA.

Steps
1. NADH + Dihydroxyacetone phosphate + Hydrogen Ion => NAD + Glycerol 3-phosphate; catalyst: Glycerol-3-phosphate dehydrogenase [NAD(+)], cytoplasmic (GPD1)
2. Meadoyl-CoA + Glycerol 3-phosphate => Coenzyme A + LPA(20:3(5Z,8Z,11Z)/0:0); catalyst: Glycerol-3-phosphate acyltransferase 1, mitochondrial (GPAM)
3. Gondoyl-CoA + LPA(20:3(5Z,8Z,11Z)/0:0) => Coenzyme A + PA(20:3(5Z,8Z,11Z)/20:1(11Z)); catalyst: 1-acyl-sn-glycerol-3-phosphate acyltransferase alpha (AGPAT1)
4. PA(20:3(5Z,8Z,11Z)/20:1(11Z)) + Water => DG(20:3(5Z,8Z,11Z)/20:1(11Z)/0:0) + Phosphate; catalyst: Phosphatidate phosphatase LPIN1 (LPIN1)
5. DG(20:3(5Z,8Z,11Z)/20:1(11Z)/0:0) + Adrenoyl-CoA => Coenzyme A + TG(20:3(5Z,8Z,11Z)/20:1(11Z)/22:4(7Z,10Z,13Z,16Z)); catalyst: Diacylglycerol O-acyltransferase 1 (DGAT1)

Linked pathways
Glycolysis via Dihydroxyacetone phosphate

Proteins
Glycerol-3-phosphate acyltransferase 1, mitochondrial (GPAM, Q9HCL2); Glycerol-3-phosphate dehydrogenase [NAD(+)], cytoplasmic (GPD1, P21695); 1-acyl-sn-glycerol-3-phosphate acyltransferase alpha (AGPAT1, Q99943); Diacylglycerol O-acyltransferase 1 (DGAT1, O75907); Phosphatidate phosphatase LPIN1 (LPIN1, Q14693)

Metabolites
Adrenoyl-CoA; Coenzyme A; DG(20:3(5Z,8Z,11Z)/20:1(11Z)/0:0); Dihydroxyacetone phosphate; Glycerol 3-phosphate; Gondoyl-CoA; Hydrogen Ion; LPA(20:3(5Z,8Z,11Z)/0:0); Meadoyl-CoA; NAD; NADH; PA(20:3(5Z,8Z,11Z)/20:1(11Z)); Phosphate; TG(20:3(5Z,8Z,11Z)/20:1(11Z)/22:4(7Z,10Z,13Z,16Z)); Water

References
PMID 18238778, PMID 21873652, PMID 16214399, PMID 8944226, PMID 24549054, PMID 7772607, PMID 14702039, PMID 17974005

Pathway: De Novo Triacylglycerol Biosynthesis TG(20:3(5Z,8Z,11Z)/20:1(11Z)/22:4(7Z,10Z,13Z,16Z)) (SMP0023166, PW024041)